A KEGG organism pathway
Organism: Marinobacterium rhizophilum (Prokaryotes > Bacteria > other Gammaproteobacteria > Marinobacterium)
The steps and any description are KEGG's general ones. This genome's genes are matched to them by orthology.
Only part of this genome's gene assignments is listed here.

Reaction sequence 1
1) D-Fructose 6-phosphate => D-Glucosamine 6-phosphate. L-Glutamine + D-Fructose 6-phosphate <=> L-Glutamate + D-Glucosamine 6-phosphate (R00768, EC 2.6.1.16). Catalysed by glutamine---fructose-6-phosphate transaminase (isomerizing): glmS (KDW95_16155).
2) D-Glucosamine 6-phosphate => alpha-D-Glucosamine 1-phosphate. alpha-D-Glucosamine 1-phosphate <=> D-Glucosamine 6-phosphate (R02060, EC 5.4.2.10). Catalysed by phosphoglucosamine mutase: glmM (KDW95_16535).
3) alpha-D-Glucosamine 1-phosphate => N-Acetyl-alpha-D-glucosamine 1-phosphate. Acetyl-CoA + alpha-D-Glucosamine 1-phosphate <=> CoA + N-Acetyl-alpha-D-glucosamine 1-phosphate (R05332, EC 2.3.1.157). Catalysed by bifunctional UDP-N-acetylglucosamine pyrophosphorylase / glucosamine-1-phosphate N-acetyltransferase: glmU (KDW95_16150).
4) N-Acetyl-alpha-D-glucosamine 1-phosphate => UDP-N-acetyl-alpha-D-glucosamine. UTP + N-Acetyl-alpha-D-glucosamine 1-phosphate <=> Diphosphate + UDP-N-acetyl-alpha-D-glucosamine (R00416, EC 2.7.7.23). Catalysed by bifunctional UDP-N-acetylglucosamine pyrophosphorylase / glucosamine-1-phosphate N-acetyltransferase: glmU.
5) UDP-N-acetyl-alpha-D-glucosamine => UDP-N-acetyl-3-(1-carboxyvinyl)-D-glucosamine. Phosphoenolpyruvate + UDP-N-acetyl-alpha-D-glucosamine <=> UDP-N-acetyl-3-(1-carboxyvinyl)-D-glucosamine + Orthophosphate (R00660, EC 2.5.1.7). Catalysed by UDP-N-acetylglucosamine 1-carboxyvinyltransferase: murA (KDW95_10295).
6) UDP-N-acetyl-3-(1-carboxyvinyl)-D-glucosamine => UDP-N-acetylmuramate. UDP-N-acetylmuramate + NAD+ <=> UDP-N-acetyl-3-(1-carboxyvinyl)-D-glucosamine + NADH + H+ (R03191, EC 1.3.1.98). Catalysed by UDP-N-acetylmuramate dehydrogenase: murB (KDW95_07860). Alternatively: UDP-N-acetylmuramate + NADP+ <=> UDP-N-acetyl-3-(1-carboxyvinyl)-D-glucosamine + NADPH + H+ (R03192, EC 1.3.1.98). Catalysed by UDP-N-acetylmuramate dehydrogenase: murB.

Reaction sequence 2
1) D-Glucose 1-phosphate => dTDP-glucose. dTTP + D-Glucose 1-phosphate <=> Diphosphate + dTDP-glucose (R02328, EC 2.7.7.24). Catalysed by glucose-1-phosphate thymidylyltransferase: rfbA (KDW95_11750).
2) dTDP-glucose => dTDP-4-oxo-6-deoxy-D-glucose. dTDP-glucose <=> dTDP-4-oxo-6-deoxy-D-glucose + H2O (R06513, EC 4.2.1.46). Catalysed by dTDP-glucose 4,6-dehydratase: rfbB (KDW95_11760).
3) dTDP-4-oxo-6-deoxy-D-glucose <=> dTDP-4-dehydro-beta-L-rhamnose (R06514, EC 5.1.3.13). Catalysed by dTDP-4-dehydrorhamnose 3,5-epimerase: rfbC (KDW95_11745).
4) dTDP-4-dehydro-beta-L-rhamnose => dTDP-L-rhamnose. dTDP-L-rhamnose + NADP+ <=> dTDP-4-dehydro-beta-L-rhamnose + NADPH + H+ (R02777, EC 1.1.1.133). Catalysed by dTDP-4-dehydrorhamnose reductase: rfbD (KDW95_11755), rfbD (KDW95_17690).

Reaction sequence 3 (genes listed for only part of it)
1) 1,6-Anhydro-N-acetyl-beta-muramate => N-Acetylmuramic acid 6-phosphate. ATP + 1,6-Anhydro-N-acetyl-beta-muramate + H2O <=> ADP + N-Acetylmuramic acid 6-phosphate (R12755, EC 2.7.1.170). Catalysed by anhydro-N-acetylmuramic acid kinase: KDW95_16785.
2) N-Acetylmuramic acid 6-phosphate => N-Acetylmuramate. Reaction R11785.
3) N-Acetylmuramate => N-Acetylmuramic acid alpha-1-phosphate. N-Acetylmuramate + ATP <=> N-Acetylmuramic acid alpha-1-phosphate + ADP (R11024, EC 2.7.1.221). Catalysed by N-acetylmuramate 1-kinase: KDW95_11535.
4) N-Acetylmuramic acid alpha-1-phosphate => UDP-N-acetylmuramate. N-Acetylmuramic acid alpha-1-phosphate + UTP <=> UDP-N-acetylmuramate + Diphosphate (R11025, EC 2.7.7.99). Catalysed by N-acetyl-alpha-D-muramate 1-phosphate uridylyltransferase: KDW95_11530.

Reaction sequence 4 (genes listed for only part of it)
1) D-Ribulose 5-phosphate => D-Arabinose 5-phosphate. Reaction R01530.
2) D-Arabinose 5-phosphate => 3-Deoxy-D-manno-octulosonate 8-phosphate. 3-Deoxy-D-manno-octulosonate 8-phosphate + Orthophosphate <=> Phosphoenolpyruvate + D-Arabinose 5-phosphate + H2O (R03254, EC 2.5.1.55). Catalysed by 2-dehydro-3-deoxyphosphooctonate aldolase (KDO 8-P synthase): kdsA (KDW95_22175).
3) 3-Deoxy-D-manno-octulosonate 8-phosphate => 3-Deoxy-D-manno-octulosonate. Reaction R03350.
4) 3-Deoxy-D-manno-octulosonate => CMP-3-deoxy-D-manno-octulosonate. CTP + 3-Deoxy-D-manno-octulosonate <=> Diphosphate + CMP-3-deoxy-D-manno-octulosonate (R03351, EC 2.7.7.38). Catalysed by 3-deoxy-manno-octulosonate cytidylyltransferase (CMP-KDO synthetase): kdsB (KDW95_08310).

Reaction sequence 5
1) UDP-N-acetyl-alpha-D-glucosamine <=> UDP-N-acetyl-D-mannosamine (R00420, EC 5.1.3.14). Catalysed by UDP-N-acetylglucosamine 2-epimerase (non-hydrolysing): wecB (KDW95_15220).
2) UDP-N-acetyl-D-mannosamine => UDP-N-acetyl-D-mannosaminouronate. UDP-N-acetyl-D-mannosamine + 2 NAD+ + H2O <=> UDP-N-acetyl-D-mannosaminouronate + 2 NADH + 2 H+ (R03317, EC 1.1.1.336). Catalysed by UDP-N-acetyl-D-mannosaminuronic acid dehydrogenase: wecC (KDW95_15215).

Reaction sequence 6 (genes listed for only part of it)
1) alpha-D-Glucose => alpha-D-Glucose 6-phosphate. ATP + alpha-D-Glucose <=> ADP + alpha-D-Glucose 6-phosphate (R01786, EC 2.7.1.2). Catalysed by glucokinase: glk (KDW95_04385).
2) alpha-D-Glucose 6-phosphate => D-Glucose 1-phosphate. Reaction R00959.
3) D-Glucose 1-phosphate => UDP-glucose. UTP + D-Glucose 1-phosphate <=> Diphosphate + UDP-glucose (R00289, EC 2.7.7.9). Catalysed by UTP--glucose-1-phosphate uridylyltransferase: galU (KDW95_11020).

Reaction sequence 7 (genes listed for only part of it)
1) UDP-N-acetyl-alpha-D-glucosamine => UDP-N-acetyl-2-amino-2-deoxy-D-glucuronate. UDP-N-acetyl-alpha-D-glucosamine + 2 NAD+ + H2O <=> UDP-N-acetyl-2-amino-2-deoxy-D-glucuronate + 2 NADH + 2 H+ (R00421, EC 1.1.1.136). Catalysed by UDP-N-acetyl-D-glucosamine/UDP-N-acetyl-D-galactosamine dehydrogenase: tviB (KDW95_11770).
2) UDP-N-acetyl-2-amino-2-deoxy-D-glucuronate <=> UDP-N-acetyl-D-galactosaminuronic acid. Reaction R08706.
3) From the substrate of step 1: UDP-N-acetyl-alpha-D-glucosamine <=> UDP-N-acetyl-D-galactosamine. Reaction R00418.
4) UDP-N-acetyl-D-galactosamine => UDP-N-acetyl-D-galactosaminuronic acid. UDP-N-acetyl-D-galactosamine + 2 NAD+ + H2O <=> UDP-N-acetyl-D-galactosaminuronic acid + 2 NADH + 2 H+ (R06894, EC 1.1.1.-). Catalysed by UDP-N-acetyl-D-glucosamine/UDP-N-acetyl-D-galactosamine dehydrogenase: tviB.

Further reactions
- UDP-N-acetyl-alpha-D-glucosamine => UDP-2-acetamido-4-dehydro-2,6-dideoxyglucose. UDP-N-acetyl-alpha-D-glucosamine <=> UDP-2-acetamido-4-dehydro-2,6-dideoxyglucose + H2O (R10266, EC 4.2.1.135). Catalysed by UDP-N-acetylglucosamine 4,6-dehydratase: KDW95_11660.
- Sedoheptulose 7-phosphate <=> D-glycero-beta-D-manno-Heptose 7-phosphate (R05645, EC 5.3.1.28). Catalysed by D-sedoheptulose 7-phosphate isomerase: KDW95_10925.
- D-Mannose 6-phosphate <=> D-Mannose 1-phosphate (R01818, EC 5.4.2.8). Catalysed by phosphomannomutase: cpsG (KDW95_02085).
- GDP-mannose => GDP-4-dehydro-6-deoxy-D-mannose. GDP-mannose <=> GDP-4-dehydro-6-deoxy-D-mannose + H2O (R00888, EC 4.2.1.47). Catalysed by GDPmannose 4,6-dehydratase: gmd (KDW95_11710).
- Sedoheptulose 7-phosphate <=> D-glycero-alpha-D-manno-Heptose 7-phosphate (R09769, EC 5.3.1.28). Catalysed by D-sedoheptulose 7-phosphate isomerase: KDW95_10925.
- UDP-glucose <=> UDP-alpha-D-galactose (R00291, EC 5.1.3.2). Catalysed by UDP-glucose 4-epimerase: galE (KDW95_15170).
- alpha-D-Glucose 6-phosphate <=> D-Fructose 6-phosphate (R13199, EC 5.3.1.9). Catalysed by glucose-6-phosphate isomerase: pgi (KDW95_02075), pgi (KDW95_02660).
- N-Acetyl-D-glucosamine => N-Acetyl-alpha-D-glucosamine 1-phosphate. N-Acetyl-D-glucosamine + ATP <=> N-Acetyl-alpha-D-glucosamine 1-phosphate + ADP (R08968, EC 2.7.1.162, 2.7.1.-). Catalysed by N-acetylmuramate 1-kinase: KDW95_11535.
- D-Fructose => D-Fructose 6-phosphate. ATP + D-Fructose <=> ADP + D-Fructose 6-phosphate (R00760, EC 2.7.1.4). Catalysed by fructokinase: KDW95_04005.

This pathway is Biosynthesis of nucleotide sugars - Marinobacterium rhizophilum.
KEGG pathway mrz01250
Class: Pathway map

Modules complete in this genome
- CMP-KDO biosynthesis, ribulose-5P => CMP-KDO (M00063)
- dTDP-L-Rha biosynthesis, Glc-1P => dTDP-L-Rha (M00793)
- UDP-GlcNAc biosynthesis, prokaryotes, Fru-6P => UDP-GlcNAc (M00909)
- UDP-MurNAc biosynthesis, Fru-6P => UDP-MurNAc (M00995)
- UDP-QuiNAc biosynthesis, UDP-GlcNAc => UDP-QuiNAc (M01009)
- UDP-ManNAcA biosynthesis, UDP-GlcNAc => UDP-ManNAcA (M01014)
- UDP-MurNAc biosynthesis, anhMurNAc => UDP-MurNAc (M00996)
- GDP-Man biosynthesis, Fru-6P => GDP-Man (M01000)
